maranas_iVS941_09292015.sbml3 (dengxiao01/model_contorl): Pyrimidine metabolism
Organism: Methanosarcina acetivorans C2A
3 reactions and 13 genes.
The model file names no subsystems; reactions are grouped by the subsystem or pathway that their identifiers have in BiGG, VMH, KEGG or MetaCyc, so a group may be only a fragment of its pathway.

1. mnxr146526c3, EC 1.6.4.5, 1.8.1.9
   thioredoxin disulfide + NADPH -> NADP(+) + Thioredoxin  (cytoplasm)
   Genes: trxB or trxA

2. mnxr155691c3, EC 3.5.4.12
   H(+) + dCMP + H2O <-> dUMP + NH4(+)  (cytoplasm)
   Genes: MA_RS00715 or MA_RS00720

3. mnxr97432c3, EC 3.5.2.2
   5,6-dihydrouracil + H2O -> H(+) + 3-(carbamoylamino)propanoate  (cytoplasm)
   Genes: MA_RS04470 or MA_RS15155 or MA_RS18285 or MA_RS18290 or MA_RS21940 or MA_RS22975 or MA_RS22980 or MA_RS23785 or MA_RS23790

Genes: trxB, trxA, MA_RS00715, MA_RS00720, MA_RS04470, MA_RS15155, MA_RS18285, MA_RS18290, MA_RS21940, MA_RS22975, MA_RS22980, MA_RS23785, MA_RS23790